# Biosynthesis of cofactors - Thiobacillus sedimenti
KEGG pathway tsw01240
Organism: Thiobacillus sedimenti (Prokaryotes > Bacteria > Betaproteobacteria > Thiobacillus)
Projected from a reference pathway through KEGG orthologs, so not all of it need apply to this organism.
Only part of this genome's gene assignments is listed here.
Class: Pathway map

## Heme biosynthesis, plants and bacteria, glutamate => heme (module M00121, complete in this genome)
1. L-Glutamate => L-Glutamyl-tRNA(Glu). tRNA(Glu) + L-Glutamate + ATP <=> L-Glutamyl-tRNA(Glu) + Diphosphate + AMP (R05578, EC 6.1.1.17). Catalysed by glutamyl-tRNA synthetase: gltX (VA613_08805).
2. L-Glutamyl-tRNA(Glu) => (S)-4-Amino-5-oxopentanoate. L-Glutamyl-tRNA(Glu) + NADPH + H+ <=> (S)-4-Amino-5-oxopentanoate + tRNA(Glu) + NADP+ (R04109, EC 1.2.1.70). Catalysed by glutamyl-tRNA reductase: hemA (VA613_13295).
3. (S)-4-Amino-5-oxopentanoate => 5-Aminolevulinate. 5-Aminolevulinate <=> (S)-4-Amino-5-oxopentanoate (R02272, EC 5.4.3.8). Catalysed by glutamate-1-semialdehyde 2,1-aminomutase: hemL (VA613_13615).
4. 5-Aminolevulinate => Porphobilinogen. 2 5-Aminolevulinate <=> Porphobilinogen + 2 H2O (R00036, EC 4.2.1.24). Catalysed by porphobilinogen synthase: hemB (VA613_01125).
5. Porphobilinogen => Hydroxymethylbilane. 4 Porphobilinogen + H2O <=> Hydroxymethylbilane + 4 Ammonia (R00084, EC 2.5.1.61). Catalysed by hydroxymethylbilane synthase: hemC (VA613_13680).
6. Hydroxymethylbilane => Uroporphyrinogen III. Reaction R03165.
7. Uroporphyrinogen III => Coproporphyrinogen III. Uroporphyrinogen III <=> Coproporphyrinogen III + 4 CO2 (R03197, EC 4.1.1.37). Catalysed by uroporphyrinogen decarboxylase: hemE (VA613_14590).
8. Coproporphyrinogen III => Protoporphyrinogen IX. Coproporphyrinogen III + Oxygen <=> Protoporphyrinogen IX + 2 CO2 + 2 H2O (R03220, EC 1.3.3.3). Catalysed by coproporphyrinogen III oxidase: hemF (VA613_13110). Alternatively: Coproporphyrinogen III + 2 S-Adenosyl-L-methionine <=> Protoporphyrinogen IX + 2 CO2 + 2 L-Methionine + 2 5'-Deoxyadenosine (R06895, EC 1.3.98.3). Catalysed by oxygen-independent coproporphyrinogen III oxidase: hemN (VA613_03515).
9. Protoporphyrinogen IX => Protoporphyrin. Reaction R03222 or R09489 or R12605.
10. Protoporphyrin => Heme. Protoporphyrin + Fe2+ <=> Heme + 2 H+ (R00310, EC 4.98.1.1). Catalysed by protoporphyrin/coproporphyrin ferrochelatase: hemH (VA613_11150).

## Pimeloyl-ACP biosynthesis, BioC-BioH pathway, malonyl-ACP => pimeloyl-ACP (module M00572, complete in this genome)
1. Malonyl-[acyl-carrier protein] => Malonyl-[acp] methyl ester. S-Adenosyl-L-methionine + Malonyl-[acyl-carrier protein] <=> S-Adenosyl-L-homocysteine + Malonyl-[acp] methyl ester (R09543, EC 2.1.1.197). Catalysed by malonyl-CoA O-methyltransferase: bioC (VA613_01925).
2. Malonyl-[acp] methyl ester => 3-Ketoglutaryl-[acp] methyl ester. Reaction R10115.
3. 3-Ketoglutaryl-[acp] methyl ester => 3-Hydroxyglutaryl-[acp] methyl ester. 3-Ketoglutaryl-[acp] methyl ester + NADPH + H+ <=> 3-Hydroxyglutaryl-[acp] methyl ester + NADP+ (R10116, EC 1.1.1.100). Catalysed by 3-oxoacyl-[acyl-carrier protein] reductase: fabG (VA613_05505), fabG (VA613_14255).
4. 3-Hydroxyglutaryl-[acp] methyl ester => Enoylglutaryl-[acp] methyl ester. 3-Hydroxyglutaryl-[acp] methyl ester <=> Enoylglutaryl-[acp] methyl ester + H2O (R10117, EC 4.2.1.59). Catalysed by 3-hydroxyacyl-[acyl-carrier-protein] dehydratase: fabZ (VA613_04175).
5. Enoylglutaryl-[acp] methyl ester => Glutaryl-[acp] methyl ester. Enoylglutaryl-[acp] methyl ester + NADPH + H+ <=> Glutaryl-[acp] methyl ester + NADP+ (R10118, EC 1.3.1.10). Catalysed by enoyl-[acyl-carrier protein] reductase I: fabI (VA613_08530).
6. Glutaryl-[acp] methyl ester => 3-Ketopimeloyl-[acp] methyl ester. Reaction R10119.
7. 3-Ketopimeloyl-[acp] methyl ester => 3-Hydroxypimeloyl-[acp] methyl ester. 3-Ketopimeloyl-[acp] methyl ester + NADPH + H+ <=> 3-Hydroxypimeloyl-[acp] methyl ester + NADP+ (R10120, EC 1.1.1.100). Catalysed by 3-oxoacyl-[acyl-carrier protein] reductase: fabG.
8. 3-Hydroxypimeloyl-[acp] methyl ester => Enoylpimeloyl-[acp] methyl ester. 3-Hydroxypimeloyl-[acp] methyl ester <=> Enoylpimeloyl-[acp] methyl ester + H2O (R10121, EC 4.2.1.59). Catalysed by 3-hydroxyacyl-[acyl-carrier-protein] dehydratase: fabZ.
9. Enoylpimeloyl-[acp] methyl ester => Pimeloyl-[acyl-carrier protein] methyl ester. Enoylpimeloyl-[acp] methyl ester + NADPH + H+ <=> Pimeloyl-[acyl-carrier protein] methyl ester + NADP+ (R10122, EC 1.3.1.10). Catalysed by enoyl-[acyl-carrier protein] reductase I: fabI.
10. Pimeloyl-[acyl-carrier protein] methyl ester => Pimeloyl-[acyl-carrier protein]. Pimeloyl-[acyl-carrier protein] methyl ester + H2O <=> Pimeloyl-[acyl-carrier protein] + Methanol (R09725, EC 3.1.1.85). Catalysed by pimeloyl-[acyl-carrier protein] methyl ester esterase: bioH (VA613_01920).

## Biotin biosynthesis, pimeloyl-ACP/CoA => biotin (module M00123, complete in this genome)
1. Pimeloyl-[acyl-carrier protein] => 8-Amino-7-oxononanoate. Pimeloyl-[acyl-carrier protein] + L-Alanine <=> 8-Amino-7-oxononanoate + Acyl-carrier protein + CO2 (R10124, EC 2.3.1.47). Catalysed by 8-amino-7-oxononanoate synthase: VA613_01915.
2. New starting compound: Pimeloyl-CoA => 8-Amino-7-oxononanoate. Pimeloyl-CoA + L-Alanine <=> 8-Amino-7-oxononanoate + CoA + CO2 (R03210, EC 2.3.1.47). Catalysed by 8-amino-7-oxononanoate synthase: VA613_01915.
3. 8-Amino-7-oxononanoate => 7,8-Diaminononanoate. S-Adenosyl-L-methionine + 8-Amino-7-oxononanoate <=> S-Adenosyl-4-methylthio-2-oxobutanoate + 7,8-Diaminononanoate (R03231, EC 2.6.1.62). Catalysed by adenosylmethionine---8-amino-7-oxononanoate aminotransferase: bioA (VA613_00580).
4. 7,8-Diaminononanoate => Dethiobiotin. ATP + 7,8-Diaminononanoate + CO2 <=> ADP + Orthophosphate + Dethiobiotin (R03182, EC 6.3.3.3). Catalysed by dethiobiotin synthetase: bioD (VA613_01930).
5. Dethiobiotin => Biotin. Dethiobiotin + Sulfur donor + 2 S-Adenosyl-L-methionine + 2 e- + 2 H+ <=> Biotin + 2 L-Methionine + 2 5'-Deoxyadenosine (R01078, EC 2.8.1.6). Catalysed by biotin synthase: bioB (VA613_01910).

## Lipoic acid biosynthesis, plants and bacteria, octanoyl-ACP => dihydrolipoyl-E2/H (module M00881, complete in this genome)
1. Octanoyl-[acp] => [Lipoyl-carrier protein E2]-N6-octanoyl-L-lysine. Octanoyl-[acp] + Lipoyl-carrier protein E2 <=> [Lipoyl-carrier protein E2]-N6-octanoyl-L-lysine + Acyl-carrier protein (R12427, EC 2.3.1.181). Catalysed by lipoyl(octanoyl) transferase: lipB (VA613_01650).
2. [Lipoyl-carrier protein E2]-N6-octanoyl-L-lysine => Enzyme N6-(dihydrolipoyl)lysine. [Lipoyl-carrier protein E2]-N6-octanoyl-L-lysine + [Fe-S] cluster scaffold protein carrying a [4Fe-4S]2+ cluster + 2 S-Adenosyl-L-methionine + 2 Reduced [2Fe-2S] ferredoxin + 8 H+ <=> Enzyme N6-(dihydrolipoyl)lysine + [Fe-S] cluster scaffold protein + 2 Hydrogen sulfide + 4 Fe2+ + 2 L-Methionine + 2 5'-Deoxyadenosine + 2 Oxidized [2Fe-2S] ferredoxin (R12423, EC 2.8.1.8). Catalysed by lipoyl synthase: lipA (VA613_01675).
3. From the substrate of step 1: Octanoyl-[acp] => [Glycine cleavage system H]-N6-octanoyl-L-lysine. Octanoyl-[acp] + Glycine cleavage system H <=> [Glycine cleavage system H]-N6-octanoyl-L-lysine + Acyl-carrier protein (R12428, EC 2.3.1.181). Catalysed by lipoyl(octanoyl) transferase: lipB.
4. [Glycine cleavage system H]-N6-octanoyl-L-lysine => Dihydrolipoylprotein. [Glycine cleavage system H]-N6-octanoyl-L-lysine + [Fe-S] cluster scaffold protein carrying a [4Fe-4S]2+ cluster + 2 S-Adenosyl-L-methionine + 2 Reduced [2Fe-2S] ferredoxin + 8 H+ <=> Dihydrolipoylprotein + [Fe-S] cluster scaffold protein + 2 Hydrogen sulfide + 4 Fe2+ + 2 L-Methionine + 2 5'-Deoxyadenosine + 2 Oxidized [2Fe-2S] ferredoxin (R12424, EC 2.8.1.8). Catalysed by lipoyl synthase: lipA.

## Adenine ribonucleotide biosynthesis, IMP => ADP,ATP (module M00049, complete in this genome)
1. IMP => N6-(1,2-Dicarboxyethyl)-AMP. Reaction R01135.
2. N6-(1,2-Dicarboxyethyl)-AMP => AMP. N6-(1,2-Dicarboxyethyl)-AMP <=> Fumarate + AMP (R01083, EC 4.3.2.2). Catalysed by adenylosuccinate lyase: purB (VA613_02950).
3. AMP => ADP. ATP + AMP <=> 2 ADP (R00127, EC 2.7.4.3). Catalysed by adenylate kinase: adk (VA613_05760).
4. ADP => ATP. ATP + NDP <=> ADP + Nucleoside triphosphate (R00331, EC 2.7.4.6). Catalysed by nucleoside-diphosphate kinase: ndk (VA613_03280).

## Glutathione biosynthesis, glutamate => glutathione (module M00118, complete in this genome)
1. L-Glutamate => gamma-L-Glutamyl-L-cysteine. ATP + L-Glutamate + L-Cysteine <=> ADP + Orthophosphate + gamma-L-Glutamyl-L-cysteine (R00894, EC 6.3.2.2). Catalysed by glutamate---cysteine ligase: gshA (VA613_12820).
2. gamma-L-Glutamyl-L-cysteine => Glutathione. ATP + gamma-L-Glutamyl-L-cysteine + Glycine <=> ADP + Orthophosphate + Glutathione (R00497, EC 6.3.2.3). Catalysed by glutathione synthase: gshB (VA613_12825).

## Siroheme biosynthesis, glutamyl-tRNA => siroheme (module M00846, partly present)
1. L-Glutamyl-tRNA(Glu) => (S)-4-Amino-5-oxopentanoate. Reaction R04109 (hemA), as in step 2 of module M00121.
2. (S)-4-Amino-5-oxopentanoate => 5-Aminolevulinate. Reaction R02272 (hemL), as in step 3 of module M00121.
3. 5-Aminolevulinate => Porphobilinogen. Reaction R00036 (hemB), as in step 4 of module M00121.
4. Porphobilinogen => Hydroxymethylbilane. Reaction R00084 (hemC), as in step 5 of module M00121.
5. Hydroxymethylbilane => Uroporphyrinogen III. Reaction R03165.
6. Uroporphyrinogen III => Precorrin 2. 2 S-Adenosyl-L-methionine + Uroporphyrinogen III <=> 2 S-Adenosyl-L-homocysteine + Precorrin 2 (R03194, EC 2.1.1.107). Catalysed by uroporphyrin-III C-methyltransferase / precorrin-2 dehydrogenase / sirohydrochlorin ferrochelatase: cysG (VA613_13190).
7. Precorrin 2 => Sirohydrochlorin. Precorrin 2 + NAD+ <=> Sirohydrochlorin + NADH + H+ (R03947, EC 1.3.1.76). Catalysed by uroporphyrin-III C-methyltransferase / precorrin-2 dehydrogenase / sirohydrochlorin ferrochelatase: cysG.
8. Sirohydrochlorin => Siroheme. Siroheme + 2 H+ <=> Fe2+ + Sirohydrochlorin (R02864, EC 4.99.1.4). Catalysed by uroporphyrin-III C-methyltransferase / precorrin-2 dehydrogenase / sirohydrochlorin ferrochelatase: cysG.

## NAD biosynthesis, aspartate => quinolinate => NAD (module M00115, partly present)
1. L-Aspartate => Iminoaspartate. L-Aspartate + Oxygen <=> Iminoaspartate + Hydrogen peroxide (R00481, EC 1.4.3.16). Catalysed by L-aspartate oxidase: nadB (VA613_11485).
2. Iminoaspartate => Quinolinate. Quinolinate + 2 H2O + Orthophosphate <=> Iminoaspartate + Glycerone phosphate (R04292, EC 2.5.1.72). Catalysed by quinolinate synthase: nadA (VA613_01350).
3. Quinolinate => Nicotinate D-ribonucleotide. Nicotinate D-ribonucleotide + Diphosphate + CO2 <=> Quinolinate + 5-Phospho-alpha-D-ribose 1-diphosphate (R03348, EC 2.4.2.19). Catalysed by nicotinate-nucleotide pyrophosphorylase (carboxylating): nadC (VA613_04260).
4. Nicotinate D-ribonucleotide => Deamino-NAD+. ATP + Nicotinate D-ribonucleotide <=> Diphosphate + Deamino-NAD+ (R03005, EC 2.7.7.18). Catalysed by nicotinate-nucleotide adenylyltransferase: nadD (VA613_13015).
5. Deamino-NAD+ => NAD+. Reaction R00189 or R00257.

## Pyridoxal phosphate biosynthesis, erythrose-4P => pyridoxal-P (module M00124, partly present)
1. D-Erythrose 4-phosphate <=> 4-Phospho-D-erythronate. Reaction R01825.
2. 4-Phospho-D-erythronate <=> 2-Oxo-3-hydroxy-4-phosphobutanoate. Reaction R04210.
3. 2-Oxo-3-hydroxy-4-phosphobutanoate <=> O-Phospho-4-hydroxy-L-threonine. O-Phospho-4-hydroxy-L-threonine + 2-Oxoglutarate <=> 2-Oxo-3-hydroxy-4-phosphobutanoate + L-Glutamate (R05085, EC 2.6.1.52). Catalysed by phosphoserine aminotransferase: serC (VA613_04810).
4. O-Phospho-4-hydroxy-L-threonine => 2-Amino-3-oxo-4-phosphonooxybutyrate. O-Phospho-4-hydroxy-L-threonine + NAD+ <=> 2-Amino-3-oxo-4-phosphonooxybutyrate + NADH + H+ (R05681, EC 1.1.1.262). Catalysed by 4-hydroxythreonine-4-phosphate dehydrogenase: pdxA (VA613_12455).
5. 2-Amino-3-oxo-4-phosphonooxybutyrate => 3-Amino-2-oxopropyl phosphate. 2-Amino-3-oxo-4-phosphonooxybutyrate <=> 3-Amino-2-oxopropyl phosphate + CO2 (R07406, EC 1.1.1.262). Catalysed by 4-hydroxythreonine-4-phosphate dehydrogenase: pdxA.
6. 3-Amino-2-oxopropyl phosphate => Pyridoxine phosphate. 3-Amino-2-oxopropyl phosphate + 1-Deoxy-D-xylulose 5-phosphate <=> Pyridoxine phosphate + Orthophosphate + 2 H2O (R05838, EC 2.6.99.2). Catalysed by pyridoxine 5-phosphate synthase: pdxJ (VA613_11420).
7. Pyridoxine phosphate => Pyridoxal phosphate. Reaction R00278.

## Molybdenum cofactor biosynthesis, GTP => molybdenum cofactor (module M00880, partly present)
1. GTP => (8S)-3',8-Cyclo-7,8-dihydroguanosine 5'-triphosphate. GTP + S-Adenosyl-L-methionine + Reduced acceptor <=> (8S)-3',8-Cyclo-7,8-dihydroguanosine 5'-triphosphate + 5'-Deoxyadenosine + L-Methionine + Acceptor (R09394, EC 4.1.99.22). Catalysed by GTP 3',8-cyclase: moaA (VA613_08150).
2. (8S)-3',8-Cyclo-7,8-dihydroguanosine 5'-triphosphate => Precursor Z. (8S)-3',8-Cyclo-7,8-dihydroguanosine 5'-triphosphate + H2O <=> Precursor Z + Diphosphate (R11372, EC 4.6.1.17). Catalysed by cyclic pyranopterin monophosphate synthase: moaC (VA613_03160).
3. Precursor Z => Molybdopterin. Precursor Z + 2 Thiocarboxy-[sulfur-carrier protein] <=> Molybdopterin + 2 Sulfur-carrier protein (R09395, EC 2.8.1.12). Catalysed by molybdopterin synthase catalytic subunit: moaE (VA613_08130).
4. Molybdopterin => Adenylated molybdopterin. ATP + Molybdopterin <=> Diphosphate + Adenylated molybdopterin (R09726, EC 2.7.7.75). Catalysed by molybdopterin adenylyltransferase: mog (VA613_11720).
5. Adenylated molybdopterin => Molybdoenzyme molybdenum cofactor. Reaction R09735.

## Pyrimidine ribonucleotide biosynthesis, UMP => UDP/UTP,CDP/CTP (module M00052, partly present)
1. UMP <=> UDP. ATP + UMP <=> ADP + UDP (R00158, EC 2.7.4.22). Catalysed by uridylate kinase: pyrH (VA613_04130).
2. UDP <=> UTP. ATP + UDP <=> ADP + UTP (R00156, EC 2.7.4.6). Catalysed by nucleoside-diphosphate kinase: ndk.
3. UTP => CTP. Reaction R00571 or R00573.
4. CTP <=> CDP. ATP + CDP <=> ADP + CTP (R00570, EC 2.7.4.6). Catalysed by nucleoside-diphosphate kinase: ndk.

## C1-unit interconversion, prokaryotes (module M00140, partly present)
1. Tetrahydrofolate => 5,10-Methylenetetrahydrofolate. 5,10-Methylenetetrahydrofolate + Glycine + H2O <=> Tetrahydrofolate + L-Serine (R00945, EC 2.1.2.1). Catalysed by glycine hydroxymethyltransferase: glyA (VA613_11820).
2. 5,10-Methylenetetrahydrofolate <=> 5,10-Methenyltetrahydrofolate. 5,10-Methylenetetrahydrofolate + NADP+ <=> 5,10-Methenyltetrahydrofolate + NADPH (R01220, EC 1.5.1.5). Catalysed by methylenetetrahydrofolate dehydrogenase (NADP+) / methenyltetrahydrofolate cyclohydrolase: folD (VA613_03770).
3. 5,10-Methenyltetrahydrofolate <=> 10-Formyltetrahydrofolate. 5,10-Methenyltetrahydrofolate + H2O <=> 10-Formyltetrahydrofolate + H+ (R01655, EC 3.5.4.9). Catalysed by methylenetetrahydrofolate dehydrogenase (NADP+) / methenyltetrahydrofolate cyclohydrolase: folD.
4. 10-Formyltetrahydrofolate => Tetrahydrofolate. Reaction R00943.

## Pantothenate biosynthesis, valine/L-aspartate => pantothenate (module M00119, partly present)
1. L-Valine <=> 3-Methyl-2-oxobutanoic acid. Reaction R01214.
2. 3-Methyl-2-oxobutanoic acid => 2-Dehydropantoate. 5,10-Methylenetetrahydrofolate + 3-Methyl-2-oxobutanoic acid + H2O <=> Tetrahydrofolate + 2-Dehydropantoate (R01226, EC 2.1.2.11). Catalysed by 3-methyl-2-oxobutanoate hydroxymethyltransferase: panB (VA613_11240).
3. 2-Dehydropantoate => (R)-Pantoate. Reaction R02472.
4. New starting compound: L-Aspartate => beta-Alanine. L-Aspartate <=> beta-Alanine + CO2 (R00489, EC 4.1.1.11). Catalysed by aspartate 1-decarboxylase: panD (VA613_11250).
5. (R)-Pantoate + beta-Alanine => Pantothenate. ATP + (R)-Pantoate + beta-Alanine <=> AMP + Diphosphate + Pantothenate (R02473, EC 6.3.2.1). Catalysed by pantoate--beta-alanine ligase: panC (VA613_11245).

## Thiamine biosynthesis, archaea, AIR (+ NAD+) => TMP/TPP (module M00896, partly present)
1. Glycine + NAD+ => ADP-5-ethyl-4-methylthiazole-2-carboxylate. Reaction R12026.
2. ADP-5-ethyl-4-methylthiazole-2-carboxylate => 2-(2-Carboxy-4-methylthiazol-5-yl)ethyl phosphate. Reaction R10711.
3. New starting compound: Aminoimidazole ribotide => 4-Amino-2-methyl-5-(phosphooxymethyl)pyrimidine. Aminoimidazole ribotide + S-Adenosyl-L-methionine <=> 4-Amino-2-methyl-5-(phosphooxymethyl)pyrimidine + 5'-Deoxyadenosine + L-Methionine + Formate + CO (R03472, EC 4.1.99.17). Catalysed by phosphomethylpyrimidine synthase: thiC (VA613_14335).
4. 4-Amino-2-methyl-5-(phosphooxymethyl)pyrimidine => 4-Amino-5-hydroxymethyl-2-methylpyrimidine diphosphate. Reaction R04509.
5. 4-Amino-5-hydroxymethyl-2-methylpyrimidine diphosphate + 2-(2-Carboxy-4-methylthiazol-5-yl)ethyl phosphate => Thiamin monophosphate. 4-Amino-5-hydroxymethyl-2-methylpyrimidine diphosphate + 2-(2-Carboxy-4-methylthiazol-5-yl)ethyl phosphate <=> Thiamin monophosphate + Diphosphate + CO2 (R10712, EC 2.5.1.3). Catalysed by thiamine-phosphate pyrophosphorylase: thiE (VA613_13610).
6. Thiamin monophosphate => Thiamin diphosphate. ATP + Thiamin monophosphate <=> ADP + Thiamin diphosphate (R00617, EC 2.7.4.16). Catalysed by thiamine-monophosphate kinase: thiL (VA613_11980).

## Further reactions
- Cobyrinate => Cob(II)yrinate a,c diamide. Cobyrinate + 2 L-Glutamine + 2 ATP + 2 H2O <=> Cob(II)yrinate a,c diamide + 2 L-Glutamate + 2 ADP + 2 Orthophosphate (R05815, EC 6.3.5.11). Catalysed by cobyrinic acid a,c-diamide synthase: VA613_13200.
- Hydrogenobyrinate => Hydrogenobyrinate a,c diamide. Hydrogenobyrinate + 2 L-Glutamine + 2 ATP + 2 H2O <=> Hydrogenobyrinate a,c diamide + 2 Orthophosphate + 2 L-Glutamate + 2 ADP (R05224, EC 6.3.5.9). Catalysed by cobyrinic acid a,c-diamide synthase: VA613_13200.
- GTP => 2,5-Diamino-6-(5-phospho-D-ribosylamino)pyrimidin-4(3H)-one. GTP + 4 H2O <=> Formate + 2,5-Diamino-6-(5-phospho-D-ribosylamino)pyrimidin-4(3H)-one + 2 Orthophosphate (R00425, EC 3.5.4.25). Catalysed by 3,4-dihydroxy 2-butanone 4-phosphate synthase / GTP cyclohydrolase II: ribBA (VA613_11965).
- 2,5-Diamino-6-(5-phospho-D-ribosylamino)pyrimidin-4(3H)-one => 5-Amino-6-(5'-phosphoribosylamino)uracil. 2,5-Diamino-6-(5-phospho-D-ribosylamino)pyrimidin-4(3H)-one + H2O <=> 5-Amino-6-(5'-phosphoribosylamino)uracil + Ammonia (R03459, EC 3.5.4.26). Catalysed by diaminohydroxyphosphoribosylaminopyrimidine deaminase / 5-amino-6-(5-phosphoribosylamino)uracil reductase: ribD (VA613_11830).
- 5-Amino-6-(5'-phosphoribosylamino)uracil => 5-Amino-6-(5'-phospho-D-ribitylamino)uracil. 5-Amino-6-(5'-phospho-D-ribitylamino)uracil + NADP+ <=> 5-Amino-6-(5'-phosphoribosylamino)uracil + NADPH + H+ (R03458, EC 1.1.1.193). Catalysed by diaminohydroxyphosphoribosylaminopyrimidine deaminase / 5-amino-6-(5-phosphoribosylamino)uracil reductase: ribD.
- D-Ribulose 5-phosphate => L-3,4-Dihydroxybutan-2-one 4-phosphate. D-Ribulose 5-phosphate <=> L-3,4-Dihydroxybutan-2-one 4-phosphate + Formate (R07281, EC 4.1.99.12). Catalysed by 3,4-dihydroxy 2-butanone 4-phosphate synthase / GTP cyclohydrolase II: ribBA.
- 5-Amino-6-(1-D-ribitylamino)uracil + L-3,4-Dihydroxybutan-2-one 4-phosphate => 6,7-Dimethyl-8-(D-ribityl)lumazine. 5-Amino-6-(1-D-ribitylamino)uracil + L-3,4-Dihydroxybutan-2-one 4-phosphate <=> 6,7-Dimethyl-8-(D-ribityl)lumazine + 2 H2O + Orthophosphate (R04457, EC 2.5.1.78). Catalysed by 6,7-dimethyl-8-ribityllumazine synthase: ribH (VA613_11970).
- 4-Hydroxybenzoate + all-trans-Polyprenyl diphosphate => 4-Hydroxy-3-polyprenylbenzoate. all-trans-Polyprenyl diphosphate + 4-Hydroxybenzoate <=> 4-Hydroxy-3-polyprenylbenzoate + Diphosphate (R05000, EC 2.5.1.39). Catalysed by 4-hydroxybenzoate polyprenyltransferase: ubiA (VA613_02675).
- 4-Hydroxy-3-polyprenylbenzoate => 2-Polyprenylphenol. 2-Polyprenylphenol + CO2 <=> 4-Hydroxy-3-polyprenylbenzoate (R04985, EC 4.1.1.98). Catalysed by 4-hydroxy-3-polyprenylbenzoate decarboxylase: ubiD (VA613_00640).
- 2-Polyprenyl-6-hydroxyphenol => 2-Polyprenyl-6-methoxyphenol. 2-Polyprenyl-6-hydroxyphenol + S-Adenosyl-L-methionine <=> 2-Polyprenyl-6-methoxyphenol + S-Adenosyl-L-homocysteine (R08769, EC 2.1.1.222). Catalysed by 2-polyprenyl-6-hydroxyphenyl methylase / 3-demethylubiquinone-9 3-methyltransferase: ubiG (VA613_04760).
- 3-Demethylubiquinol => Ubiquinol. S-Adenosyl-L-methionine + 3-Demethylubiquinol <=> S-Adenosyl-L-homocysteine + Ubiquinol (R12657, EC 2.1.1.64). Catalysed by 2-polyprenyl-6-hydroxyphenyl methylase / 3-demethylubiquinone-9 3-methyltransferase: ubiG.
- Cob(II)yrinate a,c diamide => Adenosyl cobyrinate a,c diamide. 2 ATP + 2 Cob(II)yrinate a,c diamide + [Reduced NADPH---hemoprotein reductase] <=> 2 Triphosphate + 2 Adenosyl cobyrinate a,c diamide + [Oxidized NADPH---hemoprotein reductase] (R12184, EC 2.5.1.17). Catalysed by cob(I)alamin adenosyltransferase: cobO (VA613_14420).
- N1-(5-Phospho-alpha-D-ribosyl)-5,6-dimethylbenzimidazole => alpha-Ribazole. N1-(5-Phospho-alpha-D-ribosyl)-5,6-dimethylbenzimidazole + H2O <=> alpha-Ribazole + Orthophosphate (R04594, EC 3.1.3.73). Catalysed by alpha-ribazole phosphatase: cobC (VA613_07750).
- Coproporphyrin III => Fe-coproporphyrin III. Fe-coproporphyrin III + 2 H+ <=> Coproporphyrin III + Fe2+ (R11329, EC 4.99.1.9). Catalysed by protoporphyrin/coproporphyrin ferrochelatase: hemH.
- Glycine => Iminoglycine. Glycine + Oxygen <=> Iminoglycine + Hydrogen peroxide (R07463, EC 1.4.3.19). Catalysed by glycine oxidase: thiO (VA613_10295).
- 6-(Hydroxymethyl)-7,8-dihydropterin => Dihydropteroate. 6-(Hydroxymethyl)-7,8-dihydropterin + 4-Aminobenzoate <=> Dihydropteroate + H2O (R03066, EC 2.5.1.15). Catalysed by dihydropteroate synthase: folP (VA613_07685).
- 6-Hydroxymethyl-7,8-dihydropterin diphosphate => Dihydropteroate. 6-Hydroxymethyl-7,8-dihydropterin diphosphate + 4-Aminobenzoate <=> Diphosphate + Dihydropteroate (R03067, EC 2.5.1.15). Catalysed by dihydropteroate synthase: folP.
- Dihydropteroate => Dihydrofolate. ATP + Dihydropteroate + L-Glutamate <=> ADP + Orthophosphate + Dihydrofolate (R02237, EC 6.3.2.12, 6.3.2.17). Catalysed by dihydrofolate synthase / folylpolyglutamate synthase: folC (VA613_10525).
- D-Glucose 1-phosphate => UDP-glucose. UTP + D-Glucose 1-phosphate <=> Diphosphate + UDP-glucose (R00289, EC 2.7.7.9). Catalysed by UTP--glucose-1-phosphate uridylyltransferase: galU (VA613_03470).
- Pantetheine 4'-phosphate => Dephospho-CoA. ATP + Pantetheine 4'-phosphate <=> Diphosphate + Dephospho-CoA (R03035, EC 2.7.7.3). Catalysed by pantetheine-phosphate adenylyltransferase: coaD (VA613_02160).
- L-Glutamine => Carbamoyl phosphate. 2 ATP + L-Glutamine + HCO3- + H2O <=> 2 ADP + Orthophosphate + L-Glutamate + Carbamoyl phosphate (R00575, EC 6.3.5.5). Catalysed by carbamoyl-phosphate synthase large subunit: carB (VA613_07715); carbamoyl-phosphate synthase small subunit: carA (VA613_07720).
- N-Carbamoyl-L-aspartate => (S)-Dihydroorotate. (S)-Dihydroorotate + H2O <=> N-Carbamoyl-L-aspartate (R01993, EC 3.5.2.3). Catalysed by dihydroorotase: VA613_13775.
- Orotate + 5-Phospho-alpha-D-ribose 1-diphosphate => Orotidine 5'-phosphate. Orotidine 5'-phosphate + Diphosphate <=> Orotate + 5-Phospho-alpha-D-ribose 1-diphosphate (R01870, EC 2.4.2.10). Catalysed by orotate phosphoribosyltransferase: pyrE (VA613_01580).
- Orotidine 5'-phosphate => UMP. Orotidine 5'-phosphate <=> UMP + CO2 (R00965, EC 4.1.1.23). Catalysed by orotidine-5'-phosphate decarboxylase: pyrF (VA613_04865).
- Dephospho-CoA => CoA. ATP + Dephospho-CoA <=> ADP + CoA (R00130, EC 2.7.1.24). Catalysed by dephospho-CoA kinase: coaE (VA613_12600).
- 8-Amino-7-(carboxyamino)nonanoate => Dethiobiotin. 8-Amino-7-(carboxyamino)nonanoate + ATP <=> Dethiobiotin + ADP + Orthophosphate (R12934, EC 6.3.3.3). Catalysed by dethiobiotin synthetase: bioD.
- 7,8-Dihydroneopterin 3'-triphosphate => Dihydroneopterin phosphate. 7,8-Dihydroneopterin 3'-triphosphate + H2O <=> Dihydroneopterin phosphate + Diphosphate (R04638, EC 3.6.1.67). Catalysed by dihydroneopterin triphosphate diphosphatase: nudB (VA613_02530).
- 4-Amino-4-deoxychorismate => 4-Aminobenzoate. 4-Amino-4-deoxychorismate <=> 4-Aminobenzoate + Pyruvate (R05553, EC 4.1.3.38). Catalysed by 4-amino-4-deoxychorismate lyase: pabC (VA613_05525).
- Phylloquinone => Phylloquinol. Phylloquinone + NADH + H+ <=> Phylloquinol + NAD+ (R03816, EC 1.6.5.2). Catalysed by NAD(P)H dehydrogenase (quinone): wrbA (VA613_10905).
- Heme => Heme O. Heme + H2O + trans,trans-Farnesyl diphosphate <=> Heme O + Diphosphate (R07411, EC 2.5.1.141). Catalysed by heme o synthase: cyoE (VA613_01985).
- GTP => 7,8-Dihydroneopterin 3'-triphosphate. GTP + H2O <=> 7,8-Dihydroneopterin 3'-triphosphate + Formate (R00424, EC 3.5.4.16). Catalysed by GTP cyclohydrolase IA: folE (VA613_02765); GTP cyclohydrolase IB: folE2 (VA613_04555).
- 7,8-Dihydroneopterin 3'-triphosphate => 6-Pyruvoyltetrahydropterin. 7,8-Dihydroneopterin 3'-triphosphate <=> 6-Pyruvoyltetrahydropterin + Triphosphate (R04286, EC 4.2.3.12). Catalysed by 6-pyruvoyltetrahydropterin/6-carboxytetrahydropterin synthase: queD (VA613_11935), queD (VA613_12340).
- 4-Methyl-5-(2-phosphooxyethyl)thiazole + 4-Amino-5-hydroxymethyl-2-methylpyrimidine diphosphate => Thiamin monophosphate. 4-Amino-5-hydroxymethyl-2-methylpyrimidine diphosphate + 4-Methyl-5-(2-phosphooxyethyl)thiazole <=> Diphosphate + Thiamin monophosphate (R03223, EC 2.5.1.3). Catalysed by thiamine-phosphate pyrophosphorylase: thiE.
- Menaquinone => Menaquinol. Menaquinone + H+ + NADH <=> Menaquinol + NAD+ (R02964, EC 1.6.5.2). Catalysed by NAD(P)H dehydrogenase (quinone): wrbA.
- Tetrahydrofolate <=> THF-L-glutamate. ATP + Tetrahydrofolate + L-Glutamate <=> ADP + Orthophosphate + THF-L-glutamate (R00942, EC 6.3.2.17). Catalysed by dihydrofolate synthase / folylpolyglutamate synthase: folC.
- L-Methionine => S-Adenosyl-L-methionine. Orthophosphate + Diphosphate + S-Adenosyl-L-methionine <=> ATP + L-Methionine + H2O (R00177, EC 2.5.1.6). Catalysed by S-adenosylmethionine synthetase: metK (VA613_13440).
- Cob(I)alamin => Cobamide coenzyme. ATP + Cob(I)alamin <=> Triphosphate + Cobamide coenzyme (R01492, EC 2.5.1.17). Catalysed by cob(I)alamin adenosyltransferase: cobO.
- THF-polyglutamate <=> THF-polyglutamate. ATP + THF-polyglutamate(n) + L-Glutamate <=> ADP + Orthophosphate + THF-polyglutamate(n+1) (R04241, EC 6.3.2.17). Catalysed by dihydrofolate synthase / folylpolyglutamate synthase: folC.

## Other genes on the map
- folK (VA613_11230): 2-amino-4-hydroxy-6-hydroxymethyldihydropteridine diphosphokinase [K00950; EC 2.7.6.3]

## Modules complete in this genome
- Adenine ribonucleotide biosynthesis, IMP => ADP,ATP (M00049)
- Ubiquinone biosynthesis, prokaryotes, chorismate (+ polyprenyl-PP) => ubiquinol (M00117)
- Glutathione biosynthesis, glutamate => glutathione (M00118)
- Coenzyme A biosynthesis, pantothenate => CoA (M00120)
- Heme biosynthesis, plants and bacteria, glutamate => heme (M00121)
- Biotin biosynthesis, pimeloyl-ACP/CoA => biotin (M00123)
- Pimeloyl-ACP biosynthesis, BioC-BioH pathway, malonyl-ACP => pimeloyl-ACP (M00572)
- Lipoic acid biosynthesis, plants and bacteria, octanoyl-ACP => dihydrolipoyl-E2/H (M00881)
